Achromobacter xylosoxidans NJ810_G1325 (cristalzucsd/Achromobacter_xylosoxidans): Pyruvate metabolism
Organism: Achromobacter xylosoxidans
10 reactions and 13 genes.
The model file names no subsystems; reactions are grouped by the subsystem or pathway that their identifiers have in BiGG, VMH, KEGG or MetaCyc, so a group may be only a fragment of its pathway.

1. Acetyl-CoA synthetase, EC 6.2.1.1
   Acetate + ATP + CoA -> Acetyl-CoA + Diphosphate + AMP  (cytoplasm)
   Genes: fig|85698.283.peg.4551 or fig|85698.283.peg.4521 or fig|85698.283.peg.4479 or fig|85698.283.peg.1728
   Rhea 23179, 23178; KEGG R00235; MetaNetX MNXR95413

2. Acetaldehyde dehydrogenase (acetylating), EC 1.2.1.10
   NAD+ + CoA + Acetaldehyde <-> H+ + Acetyl-CoA + NADH  (cytoplasm)
   Genes: fig|85698.283.peg.44
   Rhea 23290, 23291; KEGG R00228; MetaNetX MNXR95210

3. Phosphotransacetylase, EC 2.3.1.8
   Acetyl-CoA + Phosphate <-> Acetyl phosphate + CoA  (cytoplasm)
   Genes: fig|85698.283.peg.808 or fig|85698.283.peg.1117 or fig|85698.283.peg.1117 or fig|85698.283.peg.808 or fig|85698.283.peg.1117 or fig|85698.283.peg.1117
   Rhea 19521, 19523; KEGG R00230; MetaNetX MNXR103319

4. Acetate kinase, EC 2.7.2.15, 2.7.2.1
   Acetate + ATP <-> Acetyl phosphate + ADP  (cytoplasm)
   Genes: fig|85698.283.peg.1273 or fig|85698.283.peg.1273
   Rhea 11354, 11355; KEGG R00315; MetaNetX MNXR95269

5. Pyruvate synthase
   2 Flavodoxin semi oxidized + Pyruvate + CoA <-> 2 Flavodoxin reduced + H+ + Acetyl-CoA + CO2  (cytoplasm)
   MetaNetX MNXR103064

6. Alcohol dehydrogenase (ethanol), EC 1.1.1.71, 1.1.1.1
   NAD+ + Ethanol <-> H+ + NADH + Acetaldehyde  (cytoplasm)
   Genes: fig|85698.283.peg.44 or fig|85698.283.peg.1365 or fig|85698.283.peg.2310
   Rhea 25292, 25290; KEGG R00754; MetaNetX MNXR95725

7. Oxaloacetate decarboxylase, EC 4.1.1.3, 1.1.1.38, 1.1.1.40
   H+ + Oxaloacetate -> Pyruvate + CO2  (cytoplasm)
   Genes: fig|85698.283.peg.4131
   Rhea 15641, 15642; KEGG R00217; MetaNetX MNXR102097

8. Pyruvate formate lyase, EC 2.3.1.54
   Pyruvate + CoA -> Acetyl-CoA + Formate  (cytoplasm)
   Rhea 11847, 11845; KEGG R00212; MetaNetX MNXR102514

9. Formate-hydrogen lyase
   H+ + Formate -> Hydrogen + CO2  (cytoplasm)
   Genes: fig|85698.283.peg.4662
   Rhea 27611, 27610; MetaNetX MNXR99594 Closed in the default model.

10. D-lactate dehydrogenase, EC 1.1.1.28
   NAD+ + D-Lactate <-> H+ + Pyruvate + NADH  (cytoplasm)
   Genes: fig|85698.283.peg.1741
   Rhea 16370, 16371; KEGG R00704; MetaNetX MNXR101037

Genes: fig|85698.283.peg.44, fig|85698.283.peg.4551, fig|85698.283.peg.4521, fig|85698.283.peg.4479, fig|85698.283.peg.1728, fig|85698.283.peg.808, fig|85698.283.peg.1117, fig|85698.283.peg.1273, fig|85698.283.peg.1365, fig|85698.283.peg.2310, fig|85698.283.peg.4131, fig|85698.283.peg.4662, fig|85698.283.peg.1741